blankName (saracardoso/Metabolic_Models): Fatty acid biosynthesis (odd-chain)
Organism: Homo sapiens
29 reactions and 1 gene.

1. MAR02227, EC 2.3.1.85
   [ACP] + propanoyl-CoA → CoA + propanoyl-[ACP]  (cytosol)
   Genes: FASN Closed in the default model.

2. MAR02228, EC 2.3.1.85
   H+ + malonyl-[ACP] + propanoyl-[ACP] → [ACP] + 3-oxopentanoyl-[ACP] + CO2  (cytosol)
   Genes: FASN Closed in the default model.

3. MAR02229, EC 2.3.1.85
   3-oxopentanoyl-[ACP] + H+ + NADPH → 3-hydroxypentanoyl-[ACP] + NADP+  (cytosol)
   Genes: FASN Closed in the default model.

4. MAR02230, EC 2.3.1.85
   3-hydroxypentanoyl-[ACP] → (2E)-pentenoyl-[ACP] + H2O  (cytosol)
   Genes: FASN Closed in the default model.

5. MAR02231, EC 2.3.1.85
   (2E)-pentenoyl-[ACP] + H+ + NADPH → NADP+ + pentanoyl-[ACP]  (cytosol)
   Genes: FASN Closed in the default model.

6. MAR02232, EC 2.3.1.85
   H+ + malonyl-[ACP] + pentanoyl-[ACP] → [ACP] + 3-oxoheptanoyl-[ACP] + CO2  (cytosol)
   Genes: FASN Closed in the default model.

7. MAR02233, EC 2.3.1.85
   3-oxoheptanoyl-[ACP] + H+ + NADPH → 3-hydroxyheptanoyl-[ACP] + NADP+  (cytosol)
   Genes: FASN Closed in the default model.

8. MAR02234, EC 2.3.1.85
   3-hydroxyheptanoyl-[ACP] → (2E)-heptenoyl-[ACP] + H2O  (cytosol)
   Genes: FASN Closed in the default model.

9. MAR02235, EC 2.3.1.85
   (2E)-heptenoyl-[ACP] + H+ + NADPH → heptanoyl-[ACP] + NADP+  (cytosol)
   Genes: FASN Closed in the default model.

10. MAR02236, EC 2.3.1.85
   H+ + heptanoyl-[ACP] + malonyl-[ACP] → [ACP] + 3-oxononanoyl-[ACP] + CO2  (cytosol)
   Genes: FASN Closed in the default model.

11. MAR02237, EC 2.3.1.85
   3-oxononanoyl-[ACP] + H+ + NADPH → 3-hydroxynonanoyl-[ACP] + NADP+  (cytosol)
   Genes: FASN Closed in the default model.

12. MAR02238, EC 2.3.1.85
   3-hydroxynonanoyl-[ACP] → (2E)-nonenoyl-[ACP] + H2O  (cytosol)
   Genes: FASN Closed in the default model.

13. MAR02239, EC 2.3.1.85
   (2E)-nonenoyl-[ACP] + H+ + NADPH → NADP+ + nonanoyl-[ACP]  (cytosol)
   Genes: FASN Closed in the default model.

14. MAR02240, EC 2.3.1.85
   H+ + malonyl-[ACP] + nonanoyl-[ACP] → [ACP] + 3-oxoundecanoyl-[ACP] + CO2  (cytosol)
   Genes: FASN Closed in the default model.

15. MAR02241, EC 2.3.1.85
   3-oxoundecanoyl-[ACP] + H+ + NADPH → 3-hydroxyundecanoyl-[ACP] + NADP+  (cytosol)
   Genes: FASN Closed in the default model.

16. MAR02242, EC 2.3.1.85
   3-hydroxyundecanoyl-[ACP] → (2E)-undecenoyl-[ACP] + H2O  (cytosol)
   Genes: FASN Closed in the default model.

17. MAR02243, EC 2.3.1.85
   (2E)-undecenoyl-[ACP] + H+ + NADPH → NADP+ + undecanoyl-[ACP]  (cytosol)
   Genes: FASN Closed in the default model.

18. MAR02244, EC 2.3.1.85
   H+ + malonyl-[ACP] + undecanoyl-[ACP] → [ACP] + 3-oxotridecanoyl-[ACP] + CO2  (cytosol)
   Genes: FASN Closed in the default model.

19. MAR02245, EC 2.3.1.85
   3-oxotridecanoyl-[ACP] + H+ + NADPH → 3-hydroxytridecanoyl-[ACP] + NADP+  (cytosol)
   Genes: FASN Closed in the default model.

20. MAR02246, EC 2.3.1.85
   3-hydroxytridecanoyl-[ACP] → (2E)-tridecenoyl-[ACP] + H2O  (cytosol)
   Genes: FASN Closed in the default model.

21. MAR02247, EC 2.3.1.85
   (2E)-tridecenoyl-[ACP] + H+ + NADPH → NADP+ + tridecanoyl-[ACP]  (cytosol)
   Genes: FASN Closed in the default model.

22. MAR02249, EC 2.3.1.85
   H+ + malonyl-[ACP] + tridecanoyl-[ACP] → [ACP] + 3-oxopentadecanoyl-[ACP] + CO2  (cytosol)
   Genes: FASN Closed in the default model.

23. MAR02250, EC 2.3.1.85
   3-oxopentadecanoyl-[ACP] + H+ + NADPH → 3-hydroxypentadecanoyl-[ACP] + NADP+  (cytosol)
   Genes: FASN Closed in the default model.

24. MAR02251, EC 2.3.1.85
   3-hydroxypentadecanoyl-[ACP] → (2E)-pentadecenoyl-[ACP] + H2O  (cytosol)
   Genes: FASN Closed in the default model.

25. MAR02252, EC 2.3.1.85
   (2E)-pentadecenoyl-[ACP] + H+ + NADPH → NADP+ + pentadecanoyl-[ACP]  (cytosol)
   Genes: FASN Closed in the default model.

26. MAR02254, EC 2.3.1.85
   H+ + malonyl-[ACP] + pentadecanoyl-[ACP] → [ACP] + 3-oxoheptadecanoyl-[ACP] + CO2  (cytosol)
   Genes: FASN Closed in the default model.

27. MAR02255, EC 2.3.1.85
   3-oxoheptadecanoyl-[ACP] + H+ + NADPH → 3-hydroxyheptadecanoyl-[ACP] + NADP+  (cytosol)
   Genes: FASN Closed in the default model.

28. MAR02256, EC 2.3.1.85
   3-hydroxyheptadecanoyl-[ACP] → (2E)-heptadecenoyl-[ACP] + H2O  (cytosol)
   Genes: FASN Closed in the default model.

29. MAR02257, EC 2.3.1.85
   (2E)-heptadecenoyl-[ACP] + H+ + NADPH → heptadecanoyl-[ACP] + NADP+  (cytosol)
   Genes: FASN Closed in the default model.